Tyrosine metabolism in Achromobacter xylosoxidans
Subsystem of Achromobacter xylosoxidans GCA_001957065.1 (cristalzucsd/Achromobacter_xylosoxidans), a genome-scale metabolic model of Achromobacter xylosoxidans. It holds 4 reactions and 4 genes.
The model file names no subsystems; reactions are grouped by the subsystem or pathway that their identifiers have in BiGG, VMH, KEGG or MetaCyc, so a group may be only a fragment of its pathway.

- 3-(4-Hydroxyphenyl)pyruvate + O2 => CO2 + Homogentisate in the cytoplasm. 4 Hydroxyphenylpyruvateoxygen oxidoreductase (EC 1.13.11.27), encoded by G_OMG76661__46__1 [OMG76661.1].
- O2 + Homogentisate => H+ + 4 Maleylacetoacetate in the cytoplasm. Homogentisateoxygen 1 2 oxidoreductase decyclizing (EC 1.13.11.5), encoded by G_OMG83199__46__1 [OMG83199.1] or G_OMG83199__46__1 [OMG83199.1].
- 4 Maleylacetoacetate => 4 Fumarylacetoacetate in the cytoplasm. Maleylacetoacetate isomerase (EC 5.2.1.2), encoded by G_OMG87757__46__1 [OMG87757.1].
- H2O + 4 Fumarylacetoacetate => H+ + Acetoacetate + Fumarate in the cytoplasm. Fumarylacetoacetase (EC 3.7.1.2), encoded by G_OMG83200__46__1 [OMG83200.1].

Genes: G_OMG76661__46__1, G_OMG87757__46__1, G_OMG83200__46__1, G_OMG83199__46__1